Membrane bioenergetics in Bacillus subtilis subsp. subtilis str. 168
Subsystem of cl2-1a_transposed_filled_constrained (YahyaFarooqi/AntiGEM), a genome-scale metabolic model of Bacillus subtilis subsp. subtilis str. 168. It holds 3 reactions and 10 genes.
The model file names no subsystems; reactions are grouped by the subsystem or pathway that their identifiers have in BiGG, VMH, KEGG or MetaCyc, so a group may be only a fragment of its pathway.

reaction | equation | compartment | EC | gene rule | PMID
CYOR3m: Cytochrome c reductase  menaquinol 7 3 protons | 2 Ferricytochrome c C42H50FeN8O6S2 [cytosol] + H+ [cytosol] + Menaquinol 7 [cytosol] -> 2 Ferrocytochrome c C42H50FeN8O6S2 [cytosol] + 3 H+ [extracellular space] + Menaquinone 7 [cytosol] | several | - | qcrA and qcrB and qcrC | -
CYOO3: Cytochrome c oxidase  He   2 | 2 Ferrocytochrome c C42H50FeN8O6S2 [cytosol] + 6 H+ [cytosol] + 0.5 O2 [cytosol] -> 2 Ferricytochrome c C42H50FeN8O6S2 [cytosol] + H2O [cytosol] + 4 H+ [extracellular space] | several | 1.9.3.1 | ctaC and ctaD and ctaE and ctaF | -
NADH4: NADH dehydrogenase  Menaquinone 7  no proton | H+ + Menaquinone 7 + NADH -> Menaquinol 7 + NAD+ | cytosol | - | yutJ or ndh or yumB | -